One subsystem of 1512.95 (emmamglass/ProbioticsAndWomensHealth), a genome-scale metabolic model of [Clostridium] symbiosum: 8 reactions and 28 genes.
The model file names no subsystems; reactions are grouped by the subsystem or pathway that their identifiers have in BiGG, VMH, KEGG or MetaCyc, so a group may be only a fragment of its pathway.
Identifiers like mhad:B586_16720 are KEGG genes, often of other species, which seem to stand in for this genome's matching genes.

reaction | equation | compartment | EC | gene rule | PMID
Hydrogen selenide:NADP+ oxidoreductase | Selenite + 3 NADPH + 4 H+ <-> Selenide + 3 H2O + 3 NADP | cytosol | 1.8.1.-, 1.8.1.9 | mhad:B586_16720 or cso:CLS_36880 or byl:A4V09_08020 or tfa:BW733_11380 or bprs:CK3_07190 or emt:CPZ25_015905 or byl:A4V09_10330 or cso:CLS_08890 or chy:CHY_0560 | -
Selenide,Water Dikinase | H2O + ATP + Selenide <-> Selenophosphate + Phosphate + AMP + H+ | cytosol | 2.7.9.3 | cbol:CGC65_20790 | -
Selenocysteine synthase | L-Seryl-tRNA(Sec) + Selenophosphate <-> L-Selenocysteinyl-tRNA(Sec) + Phosphate + 2 H+ | cytosol | 2.9.1.1 | cbol:CGC65_00240 | -
methaneselenol:NADP+ oxidoreductase | Methylselenic acid + 2 NADPH + 3 H+ <-> Methaneselenol + 2 H2O + 2 NADP | cytosol | 1.8.1.9 | mhad:B586_16720 or cso:CLS_36880 or byl:A4V09_08020 or tfa:BW733_11380 or bprs:CK3_07190 or emt:CPZ25_015905 or byl:A4V09_10330 or cso:CLS_08890 or chy:CHY_0560 | -
Selenomethionine methanethiol-lyase (deaminating) | Selenomethionine + H2O <-> Methaneselenol + NH3 + 2-Oxobutyrate | cytosol | 4.4.1.1, 4.4.1.11 | cbi:CLJ_B0032 or blz:BLGT_09155 | -
Selenocystathionine L-homocysteine-lyase (deaminating) | Selenocystathionine + H2O <-> Selenohomocysteine + NH3 + Pyruvate | cytosol | 4.4.1.8 | fno:Fnod_0217 or mhw:ACT01_07740 or lgo:JCM16774_2036 or cso:CLS_24430 or gfe:Gferi_16070 | -
5-methyltetrahydropteroyltri-L-glutamate:L-selenohomocysteine Se-methyltransferase | 5-Methyltetrahydropteroyltri-L-glutamate + Selenohomocysteine <-> Tetrahydropteroyltri-L-glutamate + Selenomethionine | cytosol | 2.1.1.13, 2.1.1.14 | cso:CLS_19140 or eel:EUBELI_01383 or daa:AKL17_2636 | -
ATP:selenate adenylyltransferase | Selenate + ATP <-> PPi + Adenylylselenate | cytosol | 2.7.7.4 | noa:BKM31_10935 or brq:CIT40_27720 or brk:CWS35_01960 or pmob:HG718_01310 or ksc:CD178_02331 or cfm:BJL90_12025 or ttm:Tthe_1587 | -

Genes: mhad:B586_16720, cso:CLS_36880, byl:A4V09_08020, tfa:BW733_11380, bprs:CK3_07190, emt:CPZ25_015905, byl:A4V09_10330, cso:CLS_08890, chy:CHY_0560, fno:Fnod_0217, mhw:ACT01_07740, lgo:JCM16774_2036, cso:CLS_24430, gfe:Gferi_16070, cso:CLS_19140, eel:EUBELI_01383, daa:AKL17_2636, noa:BKM31_10935, brq:CIT40_27720, brk:CWS35_01960, pmob:HG718_01310, ksc:CD178_02331, cfm:BJL90_12025, ttm:Tthe_1587, cbol:CGC65_20790, cbi:CLJ_B0032, blz:BLGT_09155, cbol:CGC65_00240

Subsystem: Selenocompound metabolism